Histidine metabolism - Stutzerimonas stutzeri RCH2
KEGG pathway psh00340
Organism: Stutzerimonas stutzeri RCH2 (Prokaryotes > Bacteria > other Gammaproteobacteria > Stutzerimonas)
Derived from the reference map by orthology, which does not show that the pathway is active here.
Class: Metabolism > Amino acid metabolism

[Histidine biosynthesis, PRPP => histidine (module M00026, complete in this genome)]
(1) 5-Phospho-alpha-D-ribose 1-diphosphate <=> 1-(5-Phospho-D-ribosyl)-ATP. 1-(5-Phospho-D-ribosyl)-ATP + Diphosphate <=> ATP + 5-Phospho-alpha-D-ribose 1-diphosphate (R01071, EC 2.4.2.17). Catalysed by ATP phosphoribosyltransferase: Psest_3299; ATP phosphoribosyltransferase regulatory subunit: Psest_0687.
(2) 1-(5-Phospho-D-ribosyl)-ATP => Phosphoribosyl-AMP. 1-(5-Phospho-D-ribosyl)-ATP + H2O <=> Phosphoribosyl-AMP + Diphosphate (R04035, EC 3.6.1.31). Catalysed by phosphoribosyl-ATP pyrophosphohydrolase: Psest_3944.
(3) Phosphoribosyl-AMP => 5-(5-Phospho-D-ribosylaminoformimino)-1-(5-phosphoribosyl)-imidazole-4-carboxamide. Phosphoribosyl-AMP + H2O <=> 5-(5-Phospho-D-ribosylaminoformimino)-1-(5-phosphoribosyl)-imidazole-4-carboxamide (R04037, EC 3.5.4.19). Catalysed by phosphoribosyl-AMP cyclohydrolase: Psest_3943.
(4) 5-(5-Phospho-D-ribosylaminoformimino)-1-(5-phosphoribosyl)-imidazole-4-carboxamide <=> N-(5'-Phospho-D-1'-ribulosylformimino)-5-amino-1-(5''-phospho-D-ribosyl)-4-imidazolecarboxamide (R04640, EC 5.3.1.16). Catalysed by phosphoribosylformimino-5-aminoimidazole carboxamide ribotide isomerase: Psest_0155.
(5) N-(5'-Phospho-D-1'-ribulosylformimino)-5-amino-1-(5''-phospho-D-ribosyl)-4-imidazolecarboxamide => D-erythro-1-(Imidazol-4-yl)glycerol 3-phosphate. N-(5'-Phospho-D-1'-ribulosylformimino)-5-amino-1-(5''-phospho-D-ribosyl)-4-imidazolecarboxamide + L-Glutamine <=> D-erythro-1-(Imidazol-4-yl)glycerol 3-phosphate + 1-(5'-Phosphoribosyl)-5-amino-4-imidazolecarboxamide + L-Glutamate (R04558, EC 4.3.2.10). Catalysed by imidazole glycerol-phosphate synthase subunit HisF: Psest_0156; imidazole glycerol-phosphate synthase subunit HisH: Psest_0153.
(6) D-erythro-1-(Imidazol-4-yl)glycerol 3-phosphate => 3-(Imidazol-4-yl)-2-oxopropyl phosphate. D-erythro-1-(Imidazol-4-yl)glycerol 3-phosphate <=> 3-(Imidazol-4-yl)-2-oxopropyl phosphate + H2O (R03457, EC 4.2.1.19). Catalysed by imidazoleglycerol-phosphate dehydratase: Psest_0152.
(7) 3-(Imidazol-4-yl)-2-oxopropyl phosphate <=> L-Histidinol phosphate. L-Histidinol phosphate + 2-Oxoglutarate <=> 3-(Imidazol-4-yl)-2-oxopropyl phosphate + L-Glutamate (R03243, EC 2.6.1.9). Catalysed by histidinol-phosphate aminotransferase: Psest_1985, Psest_3297.
(8) L-Histidinol phosphate => L-Histidinol. Reaction R03013. No gene is listed for this step.
(9) L-Histidinol => L-Histidinal. L-Histidinol + NAD+ <=> L-Histidinal + NADH + H+ (R03012, EC 1.1.1.23). Catalysed by histidinol dehydrogenase: Psest_3298.
(10) L-Histidinal => L-Histidine. L-Histidinal + H2O + NAD+ <=> L-Histidine + NADH + H+ (R01163, EC 1.1.1.23). Catalysed by histidinol dehydrogenase: Psest_3298.

[Further reactions]
  L-Histidine => Urocanate. L-Histidine <=> Urocanate + Ammonia (R01168, EC 4.3.1.3). Catalysed by histidine ammonia-lyase: Psest_3695.
  L-Histidine => Hercynine. L-Histidine + 3 S-Adenosyl-L-methionine + H+ <=> Hercynine + 3 S-Adenosyl-L-homocysteine (R01169, EC 2.1.1.44). Catalysed by L-histidine Nalpha-methyltransferase: Psest_2927.
  Imidazole-4-acetaldehyde => Imidazole-4-acetate. Imidazole-4-acetaldehyde + NAD+ + H2O <=> Imidazole-4-acetate + NADH + H+ (R04065, EC 1.2.1.3). Catalysed by aldehyde dehydrogenase (NAD+): Psest_0905.

[Modules complete in this genome]
  Histidine biosynthesis, PRPP => histidine (M00026)
